Organism: Saccharomyces cerevisiae
Category: Metabolite Pathway / Metabolic

Description
The biosynthesis of cardiolipin (CL) begins in the endoplasmic reticulum. Glycerone phosphate interacts with an NADPH resulting in the release of NADP and glycerol 3-phosphate. Glycerol 3-phosphate reacts with glycerol-3-phosphate O-acyltransferase resulting in the release of 1-acyl-sn-glycerol 3-phosphate (lysophosphatidic acid or LysoPA). The resulting compound reacts with an acyl-CoA via lysophosphatidate acyltransferase, resulting in the release of a phosphatidic acid (PA or 1,2-diacyl-sn-glycerol 3-phosphate). Phosphatidic acid is transported to the mitochondrial outer membrane. Once in, it gets transported into the mitochondrial inner membrane. The phosphatidic acid reacts with cytidine triphosphate through a phosphatidate cytidyltransferase resulting in the release of a CDP-diacylglycerol (CDP-DG). The resulting compound reacts with a glycerol 3-phosphate through a CDP-diacylglycerol-glycerol-3-phosphate 3-phosphatidyltransferase resulting in the release of cytidine monophosphate and phosphatidylglycerophosphate (PGP). PGP reacts with phosphatidylglycerophosphatase GEP4 resulting in the release of phosphatidylglycerol (PG). PG reacts with a CDP-DG through a cardiolipin synthase resulting in the release of CL and cytidine monophosphate. Cardiolipin remodelling begins with the removal of an acyl chain to form 1-monolysocardiolipin (1-MLCL) via the lipase Cld1p. This is followed by the enzyme Taz1p transferring an acyl chain from a phospholipid (e.g. phosphatidylcholine) to reform cardiolipin.

Steps
1. Hydrogen Ion + Glycerone phosphate + NADPH => NADP + Glycerol 3-phosphate
2. (2E)-Hexadecenoyl-CoA + Glycerol 3-phosphate => Coenzyme A + 1-palmitoylglycerol 3-phosphate; enzyme: Glycerol-3-phosphate O-acyltransferase (GPT2, SCT1)
3. Palmityl-CoA + 1-palmitoylglycerol 3-phosphate => Coenzyme A + PA(10:0/14:1(11Z)); enzyme: oleoyl-CoA: lysophosphatidate acyltransferase (LOA1, ALE1, TGL4, SLC1, TGL5)
4. Transport: PA(10:0/14:1(11Z)) [Endoplasmic Reticulum] => PA(10:0/14:1(11Z)) [Mitochondrial Outer Membrane]; transporter: ERMES COMPLEX (MMM1, MDM12, MDM10, MDM34)
5. Transport: PA(10:0/14:1(11Z)) [Mitochondrial Outer Membrane] => PA(10:0/14:1(11Z)) [Inner Membrane]; transporter: Ups1/Mdm35p heterodimer (UPS1, MDM35)
6. Cytidine triphosphate + Hydrogen Ion + PA(10:0/14:1(11Z)) => CDP-DG(10:0/14:1(11Z)) + Pyrophosphate; enzyme: Phosphatidate cytidylyltransferase (CDS1, TAM41); EC 2.7.7.41
7. CDP-DG(10:0/14:1(11Z)) + Glycerol 3-phosphate => Cytidine monophosphate + PGP(16:0/16:0) + Hydrogen Ion; enzyme: CDP-diacylglycerol--glycerol-3-phosphate 3-phosphatidyltransferase (PGS1); EC 2.7.8.5
8. Water + PGP(16:0/16:0) => PG(16:0/16:0) + Phosphate; enzyme: Phosphatidylglycerophosphatase GEP4, mitochondrial (GEP4); EC 3.1.3.27
9. PG(16:0/16:0) + CDP-DG(18:1(11Z)/18:1(11Z)) => Cytidine monophosphate + CL(10:0/14:1(11Z)/18:1(11Z)/18:1(11Z)) + Hydrogen Ion; enzyme: Cardiolipin synthase (CMP-forming) (CRD1); EC 2.7.8.41
10. CL(10:0/14:1(11Z)/18:1(11Z)/18:1(11Z)) => CL(10:0/14:1(11Z)/18:1(11Z)/18:1(11Z)) (the change is not specified)
11. CL(10:0/14:1(11Z)/18:1(11Z)/18:1(11Z)) => 1-MLCL(0:0/16:0/16:0/16:0); enzyme: lipase Cldp1 (CENPK1137D_3078)
12. 1-MLCL(0:0/16:0/16:0/16:0) => 2-MLCL(16:0/16:0/16:0/0:0)
13. 2-MLCL(16:0/16:0/16:0/0:0) => 2-MLCL(16:0/16:0/16:0/0:0) (the change is not specified)
14. 2-MLCL(16:0/16:0/16:0/0:0) => CL(10:0/14:1(11Z)/18:1(11Z)/18:1(11Z)); enzyme: transacylase Taz1p (CENPK1137D_1833)

Proteins
Glycerol-3-phosphate O-acyltransferase 2 (GPT2, P36148); Glycerol-3-phosphate O-acyltransferase 1 (SCT1, P32784); acyl-CoA:lyso-phospholipid acyltransferase (ALE1, Q08548); Probable 1-acyl-sn-glycerol-3-phosphate acyltransferase (SLC1, P33333); Lipase 4 (TGL4, P36165); Lysophosphatidic acid:oleoyl-CoA acyltransferase 1 (LOA1, Q06508); Lipase 5 (TGL5, Q12043); CDP-diacylglycerol--glycerol-3-phosphate 3-phosphatidyltransferase (PGS1, P25578); Phosphatidate cytidylyltransferase, mitochondrial (TAM41, P53230); Phosphatidylglycerophosphatase GEP4, mitochondrial (GEP4, P38812); Protein UPS1, mitochondrial (UPS1, Q05776); Mitochondrial distribution and morphology protein 34 (MDM34, P53083); Phosphatidate cytidylyltransferase (CDS1, P38221); Mitochondrial distribution and morphology protein 35 (MDM35, O60200); Maintenance of mitochondrial morphology protein 1 (MMM1, P41800); Mitochondrial distribution and morphology protein 10 (MDM10, P18409); Mitochondrial distribution and morphology protein 12 (MDM12, Q92328); Cardiolipin synthase (CMP-forming) (CRD1, Q07560); lipase Cldp1 (CENPK1137D_3078, N1P9W4); transacylase Taz1p (CENPK1137D_1833, N1NWI7)

Metabolites
(2E)-Hexadecenoyl-CoA; 1-MLCL(0:0/16:0/16:0/16:0); 1-palmitoylglycerol 3-phosphate; 2-MLCL(16:0/16:0/16:0/0:0); CDP-DG(10:0/14:1(11Z)); CDP-DG(18:1(11Z)/18:1(11Z)); CL(10:0/14:1(11Z)/18:1(11Z)/18:1(11Z)); Coenzyme A; Cytidine monophosphate; Cytidine triphosphate; Glycerol 3-phosphate; Glycerone phosphate; Hydrogen Ion; NADP; NADPH; PA(10:0/14:1(11Z)); PG(16:0/16:0); PGP(16:0/16:0); Palmityl-CoA; Phosphate; Pyrophosphate; Water

References
PMID 8196651, PMID 7961476, PMID 15210723, PMID 7476212, PMID 8789261, PMID 9169874, PMID 11544256, PMID 8196765, PMID 24374639, PMID 7608137, PMID 1332308, PMID 8972579, PMID 8203164

Pathway: Cardiolipin Biosynthesis CL(10:0/14:1(11Z)/18:1(11Z)/18:1(11Z)) (SMP0003593, PW004391)